pl2_transposed_filled_constrained (YahyaFarooqi/AntiGEM): Exchange and demand reactions
Organism: Bacillus subtilis subsp. subtilis str. 168
17 reactions.

Boundary reactions, extracellular space, leaves the system: Acetate; Formate; Glycolate.
Boundary reactions, extracellular space, both ways: Iron (Fe3+); D-Glucose; L-Glutamate; Calcium; Citrate; Sulfate; CO2; L-Tryptophan; H2O; Potassium; Magnesium; Ammonium; Phosphate.
Boundary reactions, extracellular space, enters the system: O2.